# De Novo Triacylglycerol Biosynthesis TG(10:0/i-17:0/i-18:0) (SMP0108892, PW109935)

Organism: Bos taurus
Category: Metabolic
Propagated by homology from PW033129

## Summary
A triglyceride (TG, triacylglycerol, TAG, or triacylglyceride) is an ester derived from glycerol and three fatty acids. Triglycerides are the main constituents of body fat in humans and other animals, as well as vegetable fat. They are also present in the blood to enable the bidirectional transference of adipose fat and blood glucose from the liver, and are a major component of human skin oils (Wikipedia). De novo biosynthesis of triglycerides is also known as the phosphatidic acid pathway, and it is mainly associated with the liver and adipose tissue. All membrane-localized enzymes are coloured dark green in the image. First, dihydroxyacetone phosphate (or glycerone phosphate) from glycolysis is used by the cytosolic enzyme glycerol-3-phosphate dehydrogenase [NAD(+)] to synthesize sn-glycerol 3-phosphate. Second, the mitochondrial outer membrane enzyme glycerol-3-phosphate acyltransferase esterifies an acyl-group to the sn-1 position of sn-glycerol 3-phosphate to form 1-acyl-sn-glycerol 3-phosphate (lysophosphatidic acid or LPA). The next three steps are localized to the endoplasmic reticulum membrane. The enzyme 1-acyl-sn-glycerol-3-phosphate acyltransferase converts LPA into phosphatidic acid (1,2-diacyl-sn-glycerol 3-phosphate) by esterifying an acyl-group to the sn-2 position of the glycerol backbone. Next, magnesium-dependent phosphatidate phosphatase catalyzes the conversion of phosphatidic acid into diacylglycerol. Last, the enzyme diacylglycerol O-acyltransferase synthesizes triacylglycerol from diacylglycerol and a fatty acyl-CoA.

## Reactions
1. NADH + Dihydroxyacetone phosphate + Hydrogen Ion => NAD + Glycerol 3-phosphate; catalyst: Glycerol-3-phosphate dehydrogenase [NAD(+)], cytoplasmic (GPD1)
2. Decanoyl-CoA + Glycerol 3-phosphate => Coenzyme A + LPA(10:0/0:0); catalyst: Dihydroxyacetone phosphate acyltransferase (GNPAT)
3. Transport: LPA(10:0/0:0) [Mitochondrial Outer Membrane] => LPA(10:0/0:0) [Endoplasmic Reticulum Membrane]
4. Isoheptadecanoyl-CoA + LPA(10:0/0:0) => Coenzyme A + PA(10:0/i-17:0); catalyst: 1-acyl-sn-glycerol-3-phosphate acyltransferase alpha (AGPAT1)
5. PA(10:0/i-17:0) + Water => DG(10:0/i-17:0/0:0) + Phosphate; catalyst: Lipin 1 (LPIN1)
6. Isooctadecanoyl-CoA + DG(10:0/i-17:0/0:0) => Coenzyme A + TG(10:0/i-17:0/i-18:0); catalyst: Diacylglycerol O-acyltransferase 1 (DGAT1)

## Linked pathways
Glycolysis via Dihydroxyacetone phosphate

## Proteins
Glycerol-3-phosphate dehydrogenase [NAD(+)], cytoplasmic (GPD1, Q5EA88); Dihydroxyacetone phosphate acyltransferase (GNPAT, A4IF87); Lipin 1 (LPIN1, E1BPE8); Diacylglycerol O-acyltransferase 1 (DGAT1, Q8MK44); 1-acyl-sn-glycerol-3-phosphate acyltransferase alpha (AGPAT1, Q95JH2)

## Metabolites
Coenzyme A; DG(10:0/i-17:0/0:0); Decanoyl-CoA; Dihydroxyacetone phosphate; Glycerol 3-phosphate; Hydrogen Ion; Isoheptadecanoyl-CoA; Isooctadecanoyl-CoA; LPA(10:0/0:0); NAD; NADH; PA(10:0/i-17:0); Phosphate; TG(10:0/i-17:0/i-18:0); Water

## References
PMID 8944226